One subsystem of SGB_008 (petemeng/metagenomics-best-practices), a genome-scale metabolic model of an organism or community that the file does not name: 9 reactions.
The model file names no subsystems; reactions are grouped by the subsystem or pathway that their identifiers have in BiGG, VMH, KEGG or MetaCyc, so a group may be only a fragment of its pathway.

1. rxn02430, EC 1.5.99.15
   NADP + H4MPT <-> H+ + NADPH + 7,8-Dihydromethanopterin  (cytosol)

2. 2-amino-4-hydroxy-6-(D-erythro-1,2,3-trihydroxypropyl)-7,8-dihydropteridine glycolaldehyde-lyase, EC 4.1.2.25
   Dihydroneopterin -> Glycolaldehyde + 6-hydroxymethyl dihydropterin  (cytosol)

3. 2-amino-4-hydroxy-6-hydroxymethyl-7,8-dihydropteridine:4-aminobenzoate 2-amino-4-hydroxydihydropteridine-6-methenyltransferase, EC 2.5.1.15
   ABEE + 6-hydroxymethyl dihydropterin -> H2O + Dihydropteroate  (cytosol)

4. 7,8-dihydropteroate:L-glutamate ligase (ADP-forming), EC 6.3.2.12, 6.3.2.17
   ATP + L-Glutamate + Dihydropteroate -> Phosphate + H+ + ADP + Dihydrofolate  (cytosol)

5. Dihydroneopterin monophosphate dephosphorylase, EC 3.6.1.-
   Phosphate + Dihydroneopterin <-> H2O + Dihydroneopterin phosphate  (cytosol)

6. Dihydroneopterin triphosphate pyrophosphatase, EC 3.6.1.-, 3.6.1.67
   H2O + 7,8-Dihydroneopterin 3'-triphosphate -> PPi + H+ + Dihydroneopterin phosphate  (cytosol)

7. PABB
   NH3 + Chorismate <-> H2O + ADC  (cytosol)

8. 4-amino-4-deoxychorismate pyruvate-lyase, EC 4.1.3.38
   ADC -> H+ + Pyruvate + ABEE  (cytosol)

9. tetrahydromethanopterin:alpha-L-glutamate ligase (ADP-forming), EC 6.3.2.33
   ATP + L-Glutamate + H4MPT -> Phosphate + H+ + ADP + tetrahydrosarcinapterin  (cytosol)

Subsystem: Folate biosynthesis